4-aminobutanoate degradation V in an organism or community that the file does not name
Subsystem of azospira_genomic (mishakula-group/community_sampling), a genome-scale metabolic model of an organism or community that the file does not name. It holds 9 reactions and 5 genes.
The model file names no subsystems; reactions are grouped by the subsystem or pathway that their identifiers have in BiGG, VMH, KEGG or MetaCyc, so a group may be only a fragment of its pathway.

- Propionate0 [oryzae_c] + Lactoyl-CoA0 [oryzae_c] + 0.01 oryzae_rxn01056_oryzae_c0_oryzae_c upper bound [fraction_reaction] ⇌ H+0 [oryzae_c] + L-Lactate0 [oryzae_c] + Propionyl-CoA0 [oryzae_c] + 0.01 oryzae_rxn01056_oryzae_c0_oryzae_c lower bound [fraction_reaction]. lactoyl-CoA:propanoate CoA-transferase (EC 2.8.3.1, 2.8.3.8), encoded by oryzae_NC_016616_1_3710616_3711887.
- H+0 [oryzae_c] + NH30 [oryzae_c] + 2-Oxoglutarate0 [oryzae_c] + NADPH0 [oryzae_c] + 0.01 oryzae_GDH_oryzae_c lower bound [fraction_reaction] → H2O0 [oryzae_c] + L-Glutamate0 [oryzae_c] + NADP0 [oryzae_c]. L-glutamate:NAD+ oxidoreductase (deaminating) (EC 1.4.1.3), encoded by oryzae_NC_016616_1_3445282_3446616.
- Acetate0 [oryzae_c] + Lactoyl-CoA0 [oryzae_c] + 0.01 oryzae_rxn03798_oryzae_c0_oryzae_c upper bound [fraction_reaction] ⇌ H+0 [oryzae_c] + L-Lactate0 [oryzae_c] + Acetyl-CoA0 [oryzae_c] + 0.01 oryzae_rxn03798_oryzae_c0_oryzae_c lower bound [fraction_reaction]. R05508 (EC 2.8.3.1, 2.8.3.8), encoded by oryzae_NC_016616_1_3710616_3711887.
- Acetyl-CoA0 + Propionate0 → Acetate0 + Propionyl-CoA0 in the oryzae_c. Acetyl-CoA:propanoate CoA-transferase (EC 2.8.3.1, 2.8.3.8), encoded by oryzae_NC_016616_1_3710616_3711887. Closed in the default model.
- Acetate0 [oryzae_c] + Butyryl-CoA0 [oryzae_c] + 0.01 oryzae_rxn00875_oryzae_c0_oryzae_c upper bound [fraction_reaction] ⇌ Acetyl-CoA0 [oryzae_c] + Butyrate0 [oryzae_c] + 0.01 oryzae_rxn00875_oryzae_c0_oryzae_c lower bound [fraction_reaction]. Butanoyl-CoA:acetate CoA-transferase (EC 2.8.3.1, 2.8.3.8), encoded by oryzae_NC_016616_1_3710616_3711887.
- Acetate0 [oryzae_c] + Acetoacetyl-CoA0 [oryzae_c] + 0.01 oryzae_ACACCT_oryzae_c upper bound [fraction_reaction] ⇌ Acetyl-CoA0 [oryzae_c] + Acetoacetate0 [oryzae_c] + 0.01 oryzae_ACACCT_oryzae_c lower bound [fraction_reaction]. Acetoacetyl-CoA:acetate CoA-transferase (EC 2.8.3.1, 2.8.3.8), encoded by oryzae_NC_016616_1_3710616_3711887.
- H+0 [oryzae_c] + Acetyl-CoA0 [oryzae_c] + 3-Hydroxy-5-oxohexanoate0 [oryzae_c] + 0.01 oryzae_rxn07623_oryzae_c0_oryzae_c upper bound [fraction_reaction] ⇌ Acetate0 [oryzae_c] + 3-Hydroxy-5-oxohexanoyl-CoA0 [oryzae_c] + 0.01 oryzae_rxn07623_oryzae_c0_oryzae_c lower bound [fraction_reaction]. 3-hydroxy-5-oxohexanoyl-CoA:acetate CoA-transferase (EC 2.8.3.1, 2.8.3.8), encoded by oryzae_NC_016616_1_3710616_3711887.
- Acetyl-CoA0 [oryzae_c] + Hexanoate0 [oryzae_c] + 0.01 oryzae_rxn08733_oryzae_c0_oryzae_c upper bound [fraction_reaction] ⇌ Acetate0 [oryzae_c] + Hexanoyl-CoA0 [oryzae_c] + 0.01 oryzae_rxn08733_oryzae_c0_oryzae_c lower bound [fraction_reaction]. Acetyl-CoA:hexanoate-CoA transferase (EC 2.8.3.1, 2.8.3.8), encoded by oryzae_NC_016616_1_3710616_3711887.
- 2 NADH0 [oryzae_c] + Crotonyl-CoA0 [oryzae_c] + 2 Oxidizedferredoxin0 [oryzae_c] + 0.01 oryzae_rxn90001_oryzae_c0_oryzae_c upper bound [fraction_reaction] → 2 NAD0 [oryzae_c] + Butyryl-CoA0 [oryzae_c] + 2 Reducedferredoxin0 [oryzae_c]. Butyryl-CoA dehydrogenase (Etf complex) (EC 1.3.1.109), encoded by (oryzae_NC_016616_1_3371981_3370998 or oryzae_NC_016616_1_574219_573218) and oryzae_NC_016616_1_3372915_3372289.

Genes: oryzae_NC_016616_1_3445282_3446616, oryzae_NC_016616_1_3710616_3711887, oryzae_NC_016616_1_3371981_3370998, oryzae_NC_016616_1_574219_573218, oryzae_NC_016616_1_3372915_3372289